# Chlorocyclohexane and chlorobenzene degradation - Leisingera sp. NJS201
KEGG pathway lev00361
Organism: Leisingera sp. NJS201 (Prokaryotes > Bacteria > Alphaproteobacteria > Leisingera)
Genes are placed on KEGG's reference pathway by orthology. The organism may not use every step.
Class: Metabolism > Xenobiotics biodegradation and metabolism

Reactions:
* 2-Chloromaleylacetate => 2-Maleylacetate. 2-Chloromaleylacetate + NADH <=> 2-Maleylacetate + NAD+ + Cl- (R05355, EC 1.3.1.32). Catalysed by maleylacetate reductase: ETW23_02895.
* 1,3,4,6-Tetrachloro-1,4-cyclohexadiene => 2,4,5-Trichloro-2,5-cyclohexadiene-1-ol. 1,3,4,6-Tetrachloro-1,4-cyclohexadiene + H2O <=> 2,4,5-Trichloro-2,5-cyclohexadiene-1-ol + Hydrochloric acid (R05369, EC 3.8.1.5). Catalysed by haloalkane dehalogenase: ETW23_14455.
* 2,4,5-Trichloro-2,5-cyclohexadiene-1-ol => 2,5-Dichloro-2,5-cyclohexadiene-1,4-diol. 2,4,5-Trichloro-2,5-cyclohexadiene-1-ol + H2O <=> 2,5-Dichloro-2,5-cyclohexadiene-1,4-diol + Hydrochloric acid (R05370, EC 3.8.1.5). Catalysed by haloalkane dehalogenase: ETW23_14455.
* Benzene-1,2,4-triol => 2-Maleylacetate. Benzene-1,2,4-triol + Oxygen <=> 2-Maleylacetate (R03891, EC 1.13.11.37). Catalysed by hydroxyquinol 1,2-dioxygenase: ETW23_02860.
* 2,5-Dichloro-4-oxohex-2-enedioate => 2-Chloro-3-oxoadipate. 2,5-Dichloro-4-oxohex-2-enedioate + 2 NADH + 2 H+ <=> 2-Chloro-3-oxoadipate + Hydrochloric acid + 2 NAD+ (R06848, EC 1.3.1.32). Catalysed by maleylacetate reductase: ETW23_02895.
* Chloroacetic acid => Glycolate. Chloroacetic acid + H2O <=> Glycolate + Hydrochloric acid (R05287, EC 3.8.1.2). Catalysed by 2-haloacid dehalogenase: ETW23_02750, ETW23_18875, ETW23_21565.
* 2,4-Dichlorophenoxyacetate => 2,4-Dichlorophenol. 2,4-Dichlorophenoxyacetate + 2-Oxoglutarate + Oxygen <=> 2,4-Dichlorophenol + Glyoxylate + Succinate + CO2 (R05419, EC 1.14.11.-). Catalysed by 2,4-dichlorophenoxyacetate dioxygenase: ETW23_15225.
* 4-Chlorophenoxyacetate => 4-Chlorophenol. 4-Chlorophenoxyacetate + 2-Oxoglutarate + Oxygen <=> 4-Chlorophenol + Glyoxylate + Succinate + CO2 (R05493, EC 1.14.11.-). Catalysed by 2,4-dichlorophenoxyacetate dioxygenase: ETW23_15225.
* 3-Chloro-cis,cis-muconate => Protoanemonin. 3-Chloro-cis,cis-muconate <=> Protoanemonin + Hydrochloric acid + CO2 (R05390, EC 5.5.1.1). Catalysed by muconate cycloisomerase: ETW23_04980.
* beta-1,2,3,4,5,6-Hexachlorocyclohexane => beta-2,3,4,5,6-Pentachlorocyclohexanol. beta-1,2,3,4,5,6-Hexachlorocyclohexane + H2O <=> beta-2,3,4,5,6-Pentachlorocyclohexanol + Hydrochloric acid (R07669, EC 3.8.1.5). Catalysed by haloalkane dehalogenase: ETW23_14455.
* beta-2,3,4,5,6-Pentachlorocyclohexanol => beta-2,3,5,6-Tetrachloro-1,4-cyclohexanediol. beta-2,3,4,5,6-Pentachlorocyclohexanol + H2O <=> beta-2,3,5,6-Tetrachloro-1,4-cyclohexanediol + Hydrochloric acid (R07670, EC 3.8.1.5). Catalysed by haloalkane dehalogenase: ETW23_14455.
* 2,3,5-Trichloromaleylacetate => 2,4-Dichloro-3-oxoadipate. 2,3,5-Trichloromaleylacetate + 2 NADH + 2 H+ <=> 2,4-Dichloro-3-oxoadipate + 2 NAD+ + Hydrochloric acid (R09137, EC 1.3.1.32). Catalysed by maleylacetate reductase: ETW23_02895.
* 2,3,5-Trichloromaleylacetate => 2,4-Dichloro-3-oxoadipate. 2,3,5-Trichloromaleylacetate + 2 NADPH + 2 H+ <=> 2,4-Dichloro-3-oxoadipate + 2 NADP+ + Hydrochloric acid (R09138, EC 1.3.1.32). Catalysed by maleylacetate reductase: ETW23_02895.
